One subsystem of AGORA2 Escherichia coli O104 H4 str Ec12 0466, a genome-scale metabolic model of Escherichia coli O104 H4 str Ec12 0466, version 2.01: 17 reactions and 23 genes.

1. galactose-6-phosphate isomerase, EC 5.3.1.26
   6-Phospho-D-galactose ⇌ D-Tagatose 6-phosphate  (cytosol)
   Genes: WP_000151732.1 or AK818_RS19195
   MetaNetX MNXR55526

2. Galactitol-1-phosphate dehydrogenase, EC 1.1.1.251
   Galactitol 1-phosphate + NAD+ ⇌ H+ + NADH + D-Tagatose 6-phosphate  (cytosol)
   Genes: (WP_000844245.1 or AK818_RS05595) or (WP_000844245.1 or AK818_RS05595)
   MetaNetX MNXR2713

3. galactonate dehydratase, EC 4.2.1.6
   D-Galactonate → 2-Dehydro-3-deoxy-D-galactonate + H2O  (cytosol)
   Genes: AK818_RS14760 or AK818_RS14760
   MetaNetX MNXR2500

4. 2-dehydro-3-deoxygalactonokinase, EC 2.7.1.58
   2-Dehydro-3-deoxy-D-galactonate + ATP → 2-Dehydro-3-deoxy-D-galactonate 6-phosphate + ADP + H+  (cytosol)
   Genes: AK818_RS14770
   MetaNetX MNXR33792

5. 2-dehydro-3-deoxy-6-phosphogalactonate aldolase, EC 4.1.2.21
   2-Dehydro-3-deoxy-D-galactonate 6-phosphate ⇌ Glyceraldehyde 3-phosphate + Pyruvate  (cytosol)
   Genes: AK818_RS14765 or AK818_RS11080
   MetaNetX MNXR55208

6. Tagatose-bisphosphate aldolase, EC 4.1.2.40
   D-Tagatose 1,6-biphosphate ⇌ Dihydroxyacetone phosphate + Glyceraldehyde 3-phosphate  (cytosol)
   Genes: AK818_RS11490
   MetaNetX MNXR51075

7. galactitol-1-phosphate:NAD+ oxidoreductase
   Galactitol 1-phosphate + NAD+ ⇌ L-Tagatose 6-phosphate + NADH  (cytosol)
   Genes: WP_000844245.1 or AK818_RS05595

8. 3-Ketolactose galactohydrolase
   3-Ketolactose + H2O ⇌ 3-Keto-beta-D-galactose + beta D-glucose  (cytosol)
   Genes: AK818_RS20740

9. b-galactosidase, EC 3.2.1.23
   H2O + Lactose → D-Galactose + D-glucose  (cytosol)
   Genes: AK818_RS20740 or AK818_RS20740
   MetaNetX MNXR93705

10. D-Galactose:NAD+ 1-oxidoreductase
   D-Galactose + H+ + NADH ⇌ galactitol + NAD+  (cytosol)
   Genes: WP_001058807.1

11. D-Galactose:NADP+ 1-Oxidoreductase, EC 1.1.1.21
   D-Galactose + H+ + NADPH ⇌ galactitol + NADP+  (cytosol)
   Genes: WP_001058807.1
   Rhea 37970; KEGG R01095; MetaNetX MNXR100003

12. Galactokinase, EC 2.7.1.6
   ATP + D-Galactose → ADP + D-galactopyranose 1-phosphate + H+  (cytosol)
   Genes: WP_000053415.1 or AK818_RS22675
   MetaNetX MNXR32659

13. Galactose-1-Phosphate Uridylyltransferase, EC 2.7.7.10, 2.7.7.64
   D-galactopyranose 1-phosphate + H+ + UTP ⇌ Diphosphate + UDP-D-galactose(2-)  (cytosol)
   Genes: WP_000191531.1 or AK818_RS22680
   Rhea 14212; KEGG R00502; MetaNetX MNXR100014

14. UDPglucose 4-Epimerase, EC 5.1.3.2
   UDPglucose ⇌ UDP-D-galactose(2-)  (cytosol)
   Genes: WP_001265438.1 or AK818_RS22685 or AK818_RS05370
   KEGG R00291; MetaNetX MNXR105057

15. UDPglucose-Hexose-1-Phosphate Uridylyltransferase, EC 2.7.7.12
   D-galactopyranose 1-phosphate + UDPglucose ⇌ D-Glucose 1-phosphate + UDP-D-galactose(2-)  (cytosol)
   KEGG R00955; MetaNetX MNXR105090

16. UTP-Glucose-1-Phosphate Uridylyltransferase, EC 2.7.7.9
   D-Glucose 1-phosphate + H+ + UTP ⇌ Diphosphate + UDPglucose  (cytosol)
   Genes: AK818_RS05365 or AK818_RS26220 or WP_000183060.1 or WP_000718995.1
   MetaNetX MNXR69105

17. 1,4-Lactone hydroxyacylhydrolase
   1,4-Lactone + H2O ⇌ 4-Hydroxyacid + H+  (cytosol)
   Genes: WP_000635545.1

Subsystem: Galactose metabolism